Pathway: One carbon pool by folate - Bacillus anthracis Ames
KEGG pathway ban00670
Organism: Bacillus anthracis Ames (Prokaryotes > Bacteria > Bacilli > Bacillus)
Derived from the reference map by orthology, which does not show that the pathway is active here.
Class: Metabolism > Metabolism of cofactors and vitamins

C1-unit interconversion, prokaryotes (module M00140, complete in this genome)
1. Tetrahydrofolate <=> 5,10-Methylenetetrahydrofolate. 5,10-Methylenetetrahydrofolate + Glycine + H2O <=> Tetrahydrofolate + L-Serine (R00945, EC 2.1.2.1). Catalysed by glycine hydroxymethyltransferase: glyA (BA_5558).
2. 5,10-Methylenetetrahydrofolate <=> 5,10-Methenyltetrahydrofolate. 5,10-Methylenetetrahydrofolate + NADP+ <=> 5,10-Methenyltetrahydrofolate + NADPH (R01220, EC 1.5.1.5). Catalysed by methylenetetrahydrofolate dehydrogenase (NADP+) / methenyltetrahydrofolate cyclohydrolase: folD (BA_4405).
3. 5,10-Methenyltetrahydrofolate <=> 10-Formyltetrahydrofolate. 5,10-Methenyltetrahydrofolate + H2O <=> 10-Formyltetrahydrofolate + H+ (R01655, EC 3.5.4.9). Catalysed by methylenetetrahydrofolate dehydrogenase (NADP+) / methenyltetrahydrofolate cyclohydrolase: folD.
4. 10-Formyltetrahydrofolate <=> Tetrahydrofolate. Tetrahydrofolate + Formate + ATP <=> ADP + Orthophosphate + 10-Formyltetrahydrofolate (R00943, EC 6.3.4.3). Catalysed by formate--tetrahydrofolate ligase: fhs (BA_2107).

Further reactions
* L-Cystathionine => L-Cysteine. L-Cystathionine + H2O <=> L-Cysteine + Ammonia + 2-Oxobutanoate (R01001, EC 4.4.1.1). Catalysed by cystathionine gamma-lyase / homocysteine desulfhydrase: BA_4600.
* L-Methionine => S-Adenosyl-L-methionine. Orthophosphate + Diphosphate + S-Adenosyl-L-methionine <=> ATP + L-Methionine + H2O (R00177, EC 2.5.1.6). Catalysed by S-adenosylmethionine synthetase: metK (BA_5017).
* 5-Methyltetrahydrofolate <=> Tetrahydrofolate. 5-Methyltetrahydrofolate + L-Homocysteine <=> Tetrahydrofolate + L-Methionine (R00946, EC 2.1.1.13). Catalysed by 5-methyltetrahydrofolate--homocysteine methyltransferase: metH (BA_4478); methionine synthase / methylenetetrahydrofolate reductase (NADH): BA_4479.
* Tetrahydrofolate <=> 5,10-Methylenetetrahydrofolate. [Protein]-S8-aminomethyldihydrolipoyllysine + Tetrahydrofolate <=> Dihydrolipoylprotein + 5,10-Methylenetetrahydrofolate + Ammonia (R04125, EC 2.1.2.10). Catalysed by glycine cleavage system T protein (aminomethyltransferase): gcvT (BA_4449).
* 5,10-Methylenetetrahydrofolate <=> Dihydrofolate. dUMP + 5,10-Methylenetetrahydrofolate <=> Dihydrofolate + dTMP (R02101, EC 2.1.1.45). Catalysed by thymidylate synthase: thyA (BA_2236).
* Dihydrofolate <=> Tetrahydrofolate. Tetrahydrofolate + NAD+ <=> Dihydrofolate + NADH + H+ (R00936, EC 1.5.1.3). Catalysed by dihydrofolate reductase: dfrA (BA_2237).
* Dihydrofolate <=> Tetrahydrofolate. Tetrahydrofolate + NADP+ <=> Dihydrofolate + NADPH + H+ (R00939, EC 1.5.1.3). Catalysed by dihydrofolate reductase: dfrA.
* 5,10-Methylenetetrahydrofolate <=> Tetrahydrofolate. 5,10-Methylenetetrahydrofolate + dUMP + NADPH + H+ <=> Tetrahydrofolate + dTMP + NADP+ (R06613, EC 2.1.1.148). Catalysed by thymidylate synthase (FAD): BA_3813.
* 5,10-Methylenetetrahydrofolate => 5-Methyltetrahydrofolate. 5-Methyltetrahydrofolate + NAD+ <=> 5,10-Methylenetetrahydrofolate + NADH + H+ (R07168, EC 1.5.1.54). Catalysed by methionine synthase / methylenetetrahydrofolate reductase (NADH): BA_4479.
* 5,10-Methenyltetrahydrofolate => Folinic acid. Folinic acid <=> 5,10-Methenyltetrahydrofolate + H2O (R02300, EC 2.1.2.10). Catalysed by glycine cleavage system T protein (aminomethyltransferase): gcvT.
* Folinic acid => 5,10-Methenyltetrahydrofolate. ATP + Folinic acid + H+ <=> ADP + Orthophosphate + 5,10-Methenyltetrahydrofolate (R02301, EC 6.3.3.2). Catalysed by 5-formyltetrahydrofolate cyclo-ligase: BA_4489.
* 5,10-Methenyltetrahydrofolate => Tetrahydrofolate. 5'-Phosphoribosylglycinamide + 5,10-Methenyltetrahydrofolate + H2O <=> 5'-Phosphoribosyl-N-formylglycinamide + Tetrahydrofolate (R04326, EC 2.1.2.2). Catalysed by phosphoribosylglycinamide formyltransferase 1: purN (BA_0297).
* 10-Formyltetrahydrofolate <=> Tetrahydrofolate. 10-Formyltetrahydrofolate + 5'-Phosphoribosylglycinamide <=> Tetrahydrofolate + 5'-Phosphoribosyl-N-formylglycinamide (R04325, EC 2.1.2.2). Catalysed by phosphoribosylglycinamide formyltransferase 1: purN.
* 10-Formyltetrahydrofolate <=> Tetrahydrofolate. 10-Formyltetrahydrofolate + 1-(5'-Phosphoribosyl)-5-amino-4-imidazolecarboxamide <=> Tetrahydrofolate + 1-(5'-Phosphoribosyl)-5-formamido-4-imidazolecarboxamide (R04560, EC 2.1.2.3). Catalysed by phosphoribosylaminoimidazolecarboxamide formyltransferase / IMP cyclohydrolase: purH (BA_0298).
* Folate => Tetrahydrofolate. Tetrahydrofolate + 2 NAD+ <=> Folate + 2 NADH + 2 H+ (R00937, EC 1.5.1.3). Catalysed by dihydrofolate reductase: dfrA.
* Folate => Tetrahydrofolate. Tetrahydrofolate + 2 NADP+ <=> Folate + 2 NADPH + 2 H+ (R00940, EC 1.5.1.3). Catalysed by dihydrofolate reductase: dfrA.
* Folate <=> Dihydrofolate. Dihydrofolate + NAD+ <=> Folate + NADH + H+ (R02235, EC 1.5.1.3). Catalysed by dihydrofolate reductase: dfrA.
* Folate <=> Dihydrofolate. Dihydrofolate + NADP+ <=> Folate + NADPH + H+ (R02236, EC 1.5.1.3). Catalysed by dihydrofolate reductase: dfrA.

Other genes on the map
* yqhJ (BA_4448): glycine cleavage system P-protein, subunit 1 [K00282; EC 1.4.4.2]
* yqhK (BA_4447): glycine cleavage system P protein, subunit 2 [K00283; EC 1.4.4.2]
* acoL (BA_2773): acetoin dehydrogenase complex, dihydrolipoamide dehydrogenase component [K00382; EC 1.8.1.4]
* pdhD (BA_4181): pyruvate dehydrogenase complex E3 component, dihydrolipoamide dehydrogenase [K00382; EC 1.8.1.4]
* bfmbC (BA_4385): 3-methyl-2-oxobutanoate dehydrogenase complex, dihydrolipoamide dehydrogenase component [K00382; EC 1.8.1.4]
* gcvH (BA_5228): glycine cleavage system H protein [K02437]

Modules complete in this genome
* Tetrahydrofolate biosynthesis, GTP => THF (M00126)
* C1-unit interconversion, prokaryotes (M00140)
* Glycine cleavage system (M00621)
